F_prausnitzii_A2165 (cumbof/muODE): L-threonine degradation III (to methylglyoxal)
Organism: an organism or community that the file does not name
5 reactions and 2 genes.

reaction | equation | compartment | EC | gene rule | PMID
rxn01068_c0: L-Threonine:NAD+ oxidoreductase | NAD + L-Threonine -> H+ + NADH + L-2-Amino-acetoacetate | cytosol | 1.1.1.103 | CP022479_1_856 | -
rxn01715_c0: Tyramine:oxygen oxidoreductase(deaminating)(flavin-containing) | H2O + O2 + Tyramine -> H2O2 + NH3 + 4-Hydroxyphenylacetaldehyde | cytosol | 1.4.3.4 | CP022479_1_2788 | -
rxn01833_c0: Aminoacetone:oxygen oxidoreductase(deaminating)(flavin-containing) | H2O + O2 + Aminoacetone -> H2O2 + NH3 + 2-Oxopropanal | cytosol | 1.4.3.4 | CP022479_1_2788 | -
rxn01903_c0: Phenethylamine:oxygen oxidoreductase (deaminating) | H2O + O2 + Phenethylamine -> H2O2 + NH3 + alpha-Tolualdehyde | cytosol | 1.4.3.4 | CP022479_1_2788 | -
rxn02993_c0: 4-(2-Aminoethyl)-1,2-benzenediol:oxygen oxidoreductase(deaminating)(flavin-containing) | H2O + O2 + Dopamine -> H2O2 + NH3 + Protocatechuatealdehyde | cytosol | 1.4.3.4 | CP022479_1_2788 | -